Tetrahydrobiopterin metabolism in Enterobacter lignolyticus G5
Subsystem of AGORA2 Enterobacter lignolyticus G5, a genome-scale metabolic model of Enterobacter lignolyticus G5, version 2.01. It holds 3 reactions and 2 genes.

reaction | equation | compartment | EC | gene rule | PMID
DHPR: 6, 7-Dihydropteridine Reductase | 6,7-dihydrobiopterin + H+ + NADH -> NAD+ + 5,6,7,8-tetrahydrobiopterin | cytosol | 1.5.1.34 | AO703_RS06130 | -
GTPCI: GTP Cyclohydrolase I | GTP + H2O -> 7,8-dihydroneopterin 3-triphosphate(4-) + Formate + H+ | cytosol | 3.5.4.16 | AO703_RS14240 | -
r0398: NADPH:6, 7-Dihydropteridine Oxidoreductase Ec:1.5.1.34 | 6,7-dihydrobiopterin + H+ + NADPH -> NADP+ + 5,6,7,8-tetrahydrobiopterin | cytosol | - | AO703_RS06130 | -

Genes: AO703_RS06130, AO703_RS14240